One subsystem of KBase model GCF_000816185.1, a genome-scale metabolic model of Campylobacter insulaenigrae NCTC 12927: 6 reactions and 5 genes.
The model file names no subsystems; reactions are grouped by the subsystem or pathway that their identifiers have in BiGG, VMH, KEGG or MetaCyc, so a group may be only a fragment of its pathway.

1. pyridoxine 5'-phosphate synthase, EC 2.6.99.2
   1-deoxy-D-xylulose5-phosphate + 3-Amino-2-oxopropyl phosphate => 2 H2O + Phosphate + H+ + Pyridoxine phosphate  (cytosol)
   Genes: CINS_RS04475
   KEGG R05838

2. D-erythrose 4-phosphate:NAD+ oxidoreductase, EC 1.2.1.72
   H2O + NAD + D-Erythrose4-phosphate => NADH + 2 H+ + 4-Phosphoerythronate  (cytosol)
   Genes: gap [CINS_RS02005]
   KEGG R01825

3. NAD-dependent threonine 4-phosphate dehydrogenase, EC 1.1.1.262
   NAD + 4-(Phosphonooxy)-threonine <=> NADH + H+ + 2-Amino-3-oxo-4-phosphonooxybutyrate  (cytosol)
   Genes: pdxA [CINS_RS04470]
   KEGG R05681

4. O-Phospho-4-hydroxy-L-threonine phospho-lyase (adding water), EC 4.2.3.1
   H2O + 4-(Phosphonooxy)-threonine => Phosphate + 4-Hydroxy-L-threonine  (cytosol)
   Genes: thrC [CINS_RS04325]
   KEGG R05086

5. O-Phospho-4-hydroxy-L-threonine:2-oxoglutarate aminotransferase, EC 2.6.1.52
   2-Oxoglutarate + 4-(Phosphonooxy)-threonine <=> L-Glutamate + 2-Oxo-3-hydroxy-4-phosphobutanoate  (cytosol)
   Genes: serC [CINS_RS06460]
   KEGG R05085

6. Pyridoxal 5-phosphate synthase
   L-Glutamine + Glyceraldehyde3-phosphate + D-Ribulose5-phosphate => 3 H2O + Phosphate + Pyridoxal phosphate + L-Glutamate + H+  (cytosol)

Genes: CINS_RS04475, gap, pdxA, thrC, serC

Subsystem: Vitamin B6 metabolism